One subsystem of NT5026 (franciscozorrilla/melanie_screen_GEMs), a genome-scale metabolic model of an organism or community that the file does not name: 3 reactions and 3 genes.
The model file names no subsystems; reactions are grouped by the subsystem or pathway that their identifiers have in BiGG, VMH, KEGG or MetaCyc, so a group may be only a fragment of its pathway.

- AMP + Inorganic triphosphate <=> ADP + Diphosphate in the cytosol. Adenylate kinase (Inorganic triphosphate) (EC 2.7.4.3), encoded by NZ_CP022464_2_5070.
- ATP + Ammonium + UTP => ADP + CTP + 2 H+ + Phosphate in the cytosol. CTP synthase  NH3 (EC 6.3.4.2), encoded by NZ_CP022464_2_1296.
- H+ + H2O + 5-Methylcytosine <=> Ammonium + Thymine in the cytosol. 5-Methylcytosine aminohydrolase (EC 3.5.4.1), encoded by NZ_CP022464_2_101.

Subsystem: Nucleotide Metabolism